Alanine, aspartate and glutamate metabolism in Lactobacillus acetotolerans DSM 20749 = JCM 3825
Subsystem of Lactobacillus acetotolerans DSM 20749 = JCM 3825 (Tjmoutinho/Lactobacillus), a genome-scale metabolic model of Lactobacillus acetotolerans DSM 20749 = JCM 3825. It holds 7 reactions and 6 genes.
The model file names no subsystems; reactions are grouped by the subsystem or pathway that their identifiers have in BiGG, VMH, KEGG or MetaCyc, so a group may be only a fragment of its pathway.

- H2O + NADP + 4-Oxobutanoate → NADPH + Succinate + 2 H+ in the cytosol. Succinate-semialdehyde:NADP+ oxidoreductase (EC 1.2.1.16, 1.2.1.79), encoded by 1423714_._4_._peg_._1308.
- H2O + N-Acetyl-L-aspartate ⇌ Acetate + L-Aspartate in the cytosol. N-Acetyl-L-aspartate amidohydrolase (EC 3.5.1.15), encoded by 1423714_._4_._peg_._1479.
- H2O + ATP + L-Aspartate + L-Glutamine → PPi + AMP + L-Glutamate + 2 H+ + L-Asparagine in the cytosol. L-aspartate:L-glutamine amido-ligase (AMP-forming) (EC 6.3.5.4), encoded by 1423714_._4_._peg_._880.
- ATP + NH3 + L-Glutamate → ADP + Phosphate + L-Glutamine + H+ in the cytosol. L-Glutamate:ammonia ligase (ADP-forming) (EC 6.3.1.2), encoded by 1423714_._4_._peg_._891.
- ATP + NH3 + L-Aspartate → PPi + AMP + 2 H+ + L-Asparagine in the cytosol. L-Aspartate:ammonia ligase (AMP-forming) (EC 6.3.1.1, 6.3.5.4), encoded by 1423714_._4_._peg_._1408.
- H2O + NAD + 4-Oxobutanoate → NADH + Succinate + 2 H+ in the cytosol. Succinate-semialdehyde:NAD+ oxidoreductase (EC 1.2.1.16, 1.2.1.24), encoded by 1423714_._4_._peg_._1308.
- H2O + 2 ATP + CO2 + NH3 ⇌ 2 ADP + Phosphate + 3 H+ + Carbamoylphosphate in the cytosol. Carbon-dioxide:ammonia ligase (ADP-forming,carbamate-phosphorylating) (EC 6.3.4.16, 6.3.4.16-), encoded by 1423714_._4_._peg_._689.

Genes: 1423714_._4_._peg_._1308, 1423714_._4_._peg_._880, 1423714_._4_._peg_._1479, 1423714_._4_._peg_._1408, 1423714_._4_._peg_._891, 1423714_._4_._peg_._689